One subsystem of HepG2model (SysBioChalmers/EnzymeConstrained_humanModels), a genome-scale metabolic model of Homo sapiens: 15 reactions and 49 genes.

1. HMR_0787, EC 3.2.1.45
   glucosylceramide pool + H2O -> ceramide pool + glucose  (lysosome)
   Genes: GBA1 or SAPCD1

2. HMR_0794, EC 3.1.6.2
   dehydroepiandrosterone sulfate + H2O -> dehydroepiandrosterone + sulfate  (cytosol)
   Genes: STS

3. HMR_0797, EC 3.1.4.12
   H2O + SM pool -> ceramide pool + phosphocholine  (lysosome)
   Genes: SMPD2 or SMPD4 or SMPD1

4. Beta-N-Acetylhexosaminidase, EC 3.2.1.52
   globoside + H2O -> globotriaosylceramide + N-acetylgalactosamine  (lysosome)
   Genes: HEXB or HEXD or HEXA

5. HMR_0804, EC 3.2.1.52
   globotriaosylceramide + H2O -> galactose + LacCer pool  (lysosome)
   Genes: HEXB or HEXD or HEXA

6. HMR_0832, EC 3.2.1.23
   GM1 + H2O -> galactose + GM2  (lysosome)
   Genes: GLB1

7. HMR 0835
   GM2 + GM2A -> GM2A-GM2  (lysosome)
   Genes: GM2A

8. Beta-N-Acetylhexosaminidase, EC 3.2.1.52
   GM2A-GM2 + H2O -> GM2A + GM3 + N-acetylgalactosamine  (lysosome)
   Genes: HEXB or HEXD or HEXA

9. HMR_0826, EC 3.2.1.18
   GM3 + H2O -> LacCer pool + N-acetylneuraminate  (lysosome)
   Genes: NEU3 or NEU4 or NEU1

10. HMR_0920, EC 2.4.1.45
   ceramide pool + UDP-galactose -> D-galactosyl-N-acylsphingosine + UDP  (Golgi apparatus)
   Genes: UGT8

11. HMR_0925, EC 2.4.1.-
   D-galactosyl-N-acylsphingosine + UDP-galactose -> digalactosylceramide + UDP  (Golgi apparatus)
   Genes: GLT8D1 or B4GALT7 or PIGV or PIGB or POMGNT1 or B4GALT1 or UGGT2 or B4GALT2 or B4GALT6 or PIGZ or B4GALT4 or STT3A or UGGT1 or B4GALNT3 or PIGM or OGT or B4GALT5 or B4GALT3 or B3GALNT2 or POGLUT1 or STT3B or B3GNT2 or POFUT3 or QTGAL or B3GNT8 or B3GNT3 or B4GALNT4 or B3GLCT or POFUT4 or B3GNT9

12. HMR_0924, EC 2.4.1.-
   D-galactosyl-N-acylsphingosine + UDP-galactose -> digalactosylceramide + UDP  (cytosol)
   Genes: GLT8D1 or B4GALT7 or PIGV or PIGB or POMGNT1 or B4GALT1 or UGGT2 or B4GALT2 or B4GALT6 or PIGZ or B4GALT4 or STT3A or UGGT1 or B4GALNT3 or PIGM or OGT or B4GALT5 or B4GALT3 or B3GALNT2 or POGLUT1 or STT3B or B3GNT2 or POFUT3 or QTGAL or B3GNT8 or B3GNT3 or B4GALNT4 or B3GLCT or POFUT4 or B3GNT9

13. HMR_0926, EC 2.4.1.-
   glucosylceramide pool + UDP-galactose -> LacCer pool + UDP  (cytosol)
   Genes: GLT8D1 or B4GALT7 or PIGV or PIGB or POMGNT1 or B4GALT1 or UGGT2 or B4GALT2 or B4GALT6 or PIGZ or B4GALT4 or STT3A or UGGT1 or B4GALNT3 or PIGM or OGT or B4GALT5 or B4GALT3 or B3GALNT2 or POGLUT1 or STT3B or B3GNT2 or POFUT3 or QTGAL or B3GNT8 or B3GNT3 or B4GALNT4 or B3GLCT or POFUT4 or B3GNT9

14. HMR_0790, EC 3.1.6.8
   H2O + sulfatide -> D-galactosyl-N-acylsphingosine + sulfate  (lysosome)
   Genes: ARSD or ARSA or ARSL

15. HMR_0792, EC 2.8.2.11
   D-galactosyl-N-acylsphingosine + PAPS -> PAP + sulfatide  (lysosome)
   Genes: GAL3ST1

Subsystem: Glycosphingolipid metabolism